iMP240 (Fxe/biomodels), a genome-scale metabolic model of an organism or community that the file does not name: subsystems with one or two reactions

Alanine and Aspartate Metabolism
- L-Alanine_C3H7NO2 <-> D-Alanine_C3H7NO2 in the cytosol. alanine racemase (EC 5.1.1.1), no gene assigned.
- 2-Oxoglutarate_C5H4O5 + L-Aspartate_C4H6NO4 <-> L-Glutamate_C5H8NO4 + Oxaloacetate_C4H2O5 in the cytosol. aspartate transaminase (EC 2.6.1.1), encoded by BLBBGE_355.

Putative Transporters
- L-Alanine_C3H7NO2 [extraorganism] + H+_H [extraorganism] <-> L-Alanine_C3H7NO2 [cytosol] + H+_H [cytosol]. L-alanine reversible transport via proton symport, no gene assigned.

Urea cycle/amino group metabolism
- L-Arginine_C6H15N4O2 + H2O_H2O -> Ornithine_C5H13N2O2 + Urea_CH4N2O in the cytosol. arginase (EC 3.5.3.1), encoded by BLBBGE_059.

Biomass
- 0.000223 2-Demethylmenaquinol 8_C50H72O2 + 0.000223 5-Methyltetrahydrofolate_C20H24N7O6 + 0.488 L-Alanine_C3H7NO2 + 0.000223 S-Adenosyl-L-methionine_C15H23N6O5S + 0.00467 AMP_C10H12N5O7P + 0.281 L-Arginine_C6H15N4O2 + 0.229 L-Asparagine_C4H8N2O3 + 0.229 L-Aspartate_C4H6NO4 + 45.7318 ATP_C10H12N5O13P3 + 6e-06 Coenzyme A_C21H32N7O16P3S + 0.126 CTP_C9H12N3O14P3 + 0.087 L-Cysteine_C3H7NO2S + 0.0365 dATP_C10H12N5O12P3 + 0.0135 dCTP_C9H12N3O13P3 + 0.0135 dGTP_C10H12N5O13P3 + 0.0365 dTTP_C10H13N2O14P3 + 1e-05 Flavin adenine dinucleotide oxidized_C27H31N9O15P2 + 0.006715 Fe2+_Fe + 0.25 L-Glutamine_C5H10N2O3 + 0.25 L-Glutamate_C5H8NO4 + 0.582 Glycine_C2H5NO2 + 0.203 GTP_C10H12N5O14P3 + 45.5608 H2O_H2O + 0.09 L-Histidine_C6H9N3O2 + 0.276 L-Isoleucine_C6H13NO2 + 0.18569 potassium_K + 0.428 L-Leucine_C6H13NO2 + 0.326 L-Lysine_C6H15N2O2 + 0.146 L-Methionine_C5H11NO2S + 0.008253 magnesium + 0.000223 Menaquinol 8_C51H74O2 + 0.002 Sodium_Na + 0.00215 Nicotinamide adenine dinucleotide_C21H26N7O14P2 + 5e-05 Nicotinamide adenine dinucleotide - reduced_C21H27N7O14P2 + 0.00013 Nicotinamide adenine dinucleotide phosphate_C21H25N7O17P3 + 0.0004 Nicotinamide adenine dinucleotide phosphate - reduced_C21H26N7O17P3 + 0.013894 two linked disacharide pentapeptide murein units (uncrosslinked, middle of chain)_C77H117N15O40 + 0.031798 phosphatidylethanolamine (didodecanoyl, n-C12:0)_C29H58N1O8P1 + 0.031798 phosphatidylethanolamine (dihexadecanoyl, n-C16:0)_C37H74N1O8P1 + 0.176 L-Phenylalanine_C9H11NO2 + 0.21 L-Proline_C5H9NO2 + 0.035 Putrescine_C4H14N2 + 0.000223 Pyridoxal 5'apos-phosphate_C8H8NO6P + 0.205 L-Serine_C3H7NO3 + 0.000223 Siroheme + 0.000223 5,6,7,8-Tetrahydrofolate_C19H21N7O6 + 0.000223 Thiamine diphosphate_C12H16N4O7P2S + 0.241 L-Threonine_C4H9NO3 + 0.054 L-Tryptophan_C11H12N2O2 + 0.131 L-Tyrosine_C9H11NO3 + 5.5e-05 Undecaprenyl diphosphate_C55H89O7P2 + 0.136 UTP_C9H11N2O15P3 + 0.402 L-Valine_C5H11NO2 -> 45.5608 ADP_C10H12N5O10P2 + 45.5603 H+_H + 45.5628 Phosphate_HO4P + 0.7302 Diphosphate_HO7P2 in the cytosol. BiomassBge, no gene assigned.

Unassigned
- 2 Hydrogen peroxide_H2O2 -> 2 H2O_H2O + O2_O2 in the cytosol. catalase (EC 1.11.1.6), encoded by BLBBGE_349.

Cofactor Metabolism
- 5-Formyltetrahydrofolate_C20H21N7O7 + H+_H <-> H2O_H2O + 5,10-Methenyltetrahydrofolate_C20H20N7O6 in the cytosol. aminomethyltransferase (EC 2.1.2.10), encoded by BLBBGE_188.
- 5-Formyltetrahydrofolate_C20H21N7O7 + ATP_C10H12N5O13P3 -> ADP_C10H12N5O10P2 + 5,10-Methenyltetrahydrofolate_C20H20N7O6 + Phosphate_HO4P in the cytosol. 5-formethyltetrahydrofolate cyclo-ligase (EC 6.3.3.2), encoded by BLBBGE_130.

Alternate Carbon Metabolism
- ATP_C10H12N5O13P3 + Glycerol_C3H8O3 -> ADP_C10H12N5O10P2 + Glycerol 3-phosphate_C3H7O6P + H+_H in the cytosol. glycerol kinase (EC 2.7.1.30), encoded by BLBBGE_459.

Other function
- CO2_CO2 + H2O_H2O <-> H+_H + Bicarbonate_CHO3 in the cytosol. HCO3 equilibration reaction (spontaneus) (EC 4.2.1.1), no gene assigned.
- 2 H+_H + H2O_H2O + Urea_CH4N2O -> CO2_CO2 + 2 Ammonium_H4N in the cytosol. urease (EC 3.5.1.5), encoded by BLBBGE_502 and BLBBGE_503.

Fructose and Mannose Metabolism
- D-Fructose_C6H12O6 + ATP_C10H12N5O13P3 -> D-Fructose 1-phosphate_C6H11O9P + ADP_C10H12N5O10P2 + H+_H in the cytosol. ketohexokinase (EC 2.7.1.3), encoded by BLBBGE_008.
- ATP_C10H12N5O13P3 + D-Glyceraldehyde_C3H6O3 -> ADP_C10H12N5O10P2 + Glyceraldehyde 3-phosphate_C3H5O6P + H+_H in the cytosol. triokinase (EC 2.7.1.28), encoded by BLBBGE_459.

Inorganic Ion Transport and Metabolism
- magnesium [extraorganism] <-> magnesium [cytosol]. magnesium (Mg+2) transport, encoded by BLBBGE_123.

Thiamine Metabolism
- ATP_C10H12N5O13P3 + Thiamin_C12H17N4OS -> AMP_C10H12N5O7P + H+_H + Thiamine diphosphate_C12H16N4O7P2S in the cytosol. thiamine diphosphokinase (EC 2.7.6.2), encoded by BLBBGE_618.